Cardiolipin Biosynthesis CL(16:0/16:0/18:3(9Z,12Z,15Z)/20:1(11Z)) (SMP0080926, PW081942)

Organism: Arabidopsis thaliana
Category: Metabolite Pathway / Metabolic

Summary
Cardiolipin (CL) is an important component of the inner mitochondrial membrane, and it is essential for the optimal function of numerous enzymes that are involved in mitochondrial energy metabolism (Wikipedia). Cardiolipin biosynthesis occurs mainly in the mitochondria. All membrane-localized enzymes are coloured dark green in the image. First, dihydroxyacetone phosphate (or glycerone phosphate) from glycolysis is used by the chloroplastic enzyme glycerol-3-phosphate dehydrogenase [NAD(+)] to synthesize sn-glycerol 3-phosphate. Second, the mitochondrial enzyme glycerol-3-phosphate acyltransferase esterifies an acyl-group to the sn-1 position of sn-glycerol 3-phosphate to form 1-acyl-sn-glycerol 3-phosphate (lysophosphatidic acid or LPA). Third, the enzyme 1-acyl-sn-glycerol-3-phosphate acyltransferase converts LPA into phosphatidic acid (PA or 1,2-diacyl-sn-glycerol 3-phosphate) by esterifying an acyl-group to the sn-2 position of the glycerol backbone. PA is then transferred to the inner mitochondrial membrane to continue cardiolipin synthesis. Fourth, magnesium-dependent phosphatidate cytidylyltransferase catalyzes the conversion of PA into CDP-diacylglycerol. Fifth, CDP-diacylglycerol--glycerol-3-phosphate 3-phosphatidyltransferase synthesizes phosphatidylglycerophosphate (PGP). Sixth, phosphatidylglycerophosphatase and protein-tyrosine phosphatase dephosphorylates PGP to form phosphatidylglycerol (PG). Last, cardiolipin synthase catalyzes the synthesis of cardiolipin by transferring a phosphatidyl group from a second CDP-diacylglycerol to PG. It requires a divalent metal cation cofactor.

Steps
1. NADH + Dihydroxyacetone phosphate + Hydrogen Ion => NAD + Glycerol 3-phosphate; catalysed by Glycerol-3-phosphate dehydrogenase [NAD(+)], chloroplastic (DHAPRD)
2. Palmityl-CoA + Glycerol 3-phosphate => Coenzyme A + LPA(16:0/0:0); catalysed by glycerol-3-phosphate acyltransferase 1 (GPAT1)
3. Palmityl-CoA + LPA(16:0/0:0) => Coenzyme A + PA(16:0/16:0); catalysed by 1-acyl-sn-glycerol-3-phosphate acyltransferase 3 (LPAT3)
4. Transport: PA(16:0/16:0) [Mitochondrial Outer Membrane] => PA(16:0/16:0) [Mitochondrial Inner Membrane]
5. Cytidine triphosphate + PA(16:0/16:0) => Pyrophosphate + CDP-DG(16:0/16:0); catalysed by Phosphatidate cytidylyltransferase 1 (CDS1); EC 2.7.7.41
6. Glycerol 3-phosphate + CDP-DG(16:0/16:0) => Cytidine monophosphate + PGP(16:0/16:0); catalysed by CDP-diacylglycerol--glycerol-3-phosphate 3-phosphatidyltransferase 1, chloroplastic (PGP1); EC 2.7.8.5
7. Water + PGP(16:0/16:0) => PG(16:0/16:0) + Phosphate; catalysed by Putative dual specificity protein phosphatase DSP8 (AT2G35680)
8. PG(16:0/16:0) + CDP-DG(18:3(9Z,12Z,15Z)/20:1(11Z)) => Cytidine monophosphate + CL(16:0/16:0/18:3(9Z,12Z,15Z)/20:1(11Z)); catalysed by Cardiolipin synthase (CMP-forming), mitochondrial (CLS)

Linked pathways
Glycolysis via Dihydroxyacetone phosphate

Proteins
Cardiolipin synthase (CMP-forming), mitochondrial (CLS, Q93YW7); Phosphatidate cytidylyltransferase 1 (CDS1, O04928); 1-acyl-sn-glycerol-3-phosphate acyltransferase 3 (LPAT3, Q9SYC8); Putative dual specificity protein phosphatase DSP8 (AT2G35680, Q9ZQP1); glycerol-3-phosphate acyltransferase 1 (GPAT1, Q9SHJ5); CDP-diacylglycerol--glycerol-3-phosphate 3-phosphatidyltransferase 1, chloroplastic (PGP1, O80952); Glycerol-3-phosphate dehydrogenase [NAD(+)] 1, chloroplastic (DHAPRD, Q9SCX9)

Metabolites
CDP-DG(16:0/16:0); CDP-DG(18:3(9Z,12Z,15Z)/20:1(11Z)); CL(16:0/16:0/18:3(9Z,12Z,15Z)/20:1(11Z)); Coenzyme A; Cytidine monophosphate; Cytidine triphosphate; Dihydroxyacetone phosphate; Glycerol 3-phosphate; Hydrogen Ion; LPA(16:0/0:0); NAD; NADH; PA(16:0/16:0); PG(16:0/16:0); PGP(16:0/16:0); Palmityl-CoA; Phosphate; Pyrophosphate; Water

References
PMID 22409430, PMID 22303259, PMID 9628582, PMID 27862469, PMID 14593172, PMID 12897259, PMID 11130712, PMID 14993207, PMID 9085581, PMID 12068104, PMID 10617197